Lipoic acid metabolism in an organism or community that the file does not name
Subsystem of 1496.5992.PATRIC.KEGGprot.bhi (csbl/cdifficile_diet_interactions), a genome-scale metabolic model of an organism or community that the file does not name. It holds 3 reactions and 4 genes.
The model file names no subsystems; reactions are grouped by the subsystem or pathway that their identifiers have in BiGG, VMH, KEGG or MetaCyc, so a group may be only a fragment of its pathway.
The model names genes by KEGG entries, such as cdf:CD630_16540. These are probably homologs, not this organism's own genes.

- ATP + (R)-Lipoic acid -> PPi + Lipoyl-AMP in the cytosol. ATP:lipoate adenylyltransferase (EC 2.7.7.63), encoded by cdf:CD630_16540 or cdf:CD630_00460 or cdf:CD630_07330.
- Lipoyl-AMP + Apoprotein <-> Protein N6-(lipoyl)lysine + AMP + 2 H+ in the cytosol. rxn07585 (EC 2.7.7.63), encoded by cdf:CD630_16540 or cdf:CD630_00460 or cdf:CD630_07330.
- Apoprotein + Octanoyl-ACP <-> Protein N6-(octanoyl)lysine + H+ + ACP in the cytosol. octanoyl-[acp]:protein N6-octanoyltransferase (EC 2.3.1.181), encoded by bdo:EL88_08185.

Genes: cdf:CD630_16540, cdf:CD630_00460, cdf:CD630_07330, bdo:EL88_08185